Model Exported from COBRA Toolbox (emilpaulitz/PCM): Fructose and mannose metabolism
Organism: an organism or community that the file does not name
12 reactions and 40 genes.

1. D-glyceraldehyde-3-phosphate aldose-ketose-isomerase (R01015), EC 5.3.1.1
   Glyceraldehyde 3-phosphate <-> Dihydroxyacetone phosphate  (chloroplast)
   Genes: H0E87_008227 or H0E87_017192

2. D-fructose 1-phosphate D-glyceraldehyde-3-phosphate-lyase (R02568), EC 4.1.2.13
   D-Fructose 1-phosphate <-> 2 H+, proton + Dihydroxyacetone phosphate + D-Glyceraldehyde  (chloroplast)
   Genes: H0E87_008253 or H0E87_014823 or H0E87_015789 or H0E87_017217 or H0E87_019042 or lcl_JACEGQ020000004.1_prot_KAH8510639.1_813 or lcl_JACEGQ020000007.1_prot_KAH8503698.1_1518 or lcl_JACEGQ020000008.1_prot_KAH8500688.1_1108 or lcl_JACEGQ020000009.1_prot_KAH8498202.1_515 or lcl_JACEGQ020000010.1_prot_KAH8496104.1_1196

3. ATP:D-fructose-6-phosphate 1-phosphotransferase (R00756), EC 2.7.1.11
   Adenosine 5-triphosphate + H+, proton + D-Fructose 6-phosphate -> Adenosine 5-diphosphate + Fructose 1,6-bisphosphate  (chloroplast)
   Genes: H0E87_014868 or lcl_JACEGQ020000007.1_prot_KAH8503776.1_1596

4. ATP:D-fructose 6-phosphotransferase (R00760), EC 2.7.1.1, 2.7.1.4
   Adenosine 5-triphosphate + H+, proton + D-Fructose -> Adenosine 5-diphosphate + D-Fructose 6-phosphate  (chloroplast)
   Genes: H0E87_008796 or H0E87_011365 or H0E87_027845 or lcl_JACEGQ020000004.1_prot_KAH8511365.1_1539 or lcl_JACEGQ020000004.1_prot_KAH8511366.1_1540 or lcl_JACEGQ020000017.1_prot_KAH8483220.1_298 or lcl_JACEGQ020000017.1_prot_KAH8483221.1_299

5. ATP:D-fructose-6-phosphate 2-phosphotransferase (R13202), EC 2.7.1.105
   Adenosine 5-triphosphate + H+, proton + D-Fructose 6-phosphate -> Adenosine 5-diphosphate + beta-D-Fructose 2,6-bisphosphate  (chloroplast)
   Genes: Potri.014G145900 or Potri.005G037900 or Potri.001G279100 or Potri.009G073800
   Note: Evidence and GPR from Uniprot or BRENDA

6. GDP-L-fucose:NADP+ 4-oxidoreductase (3,5-epimerizing) (R05692), EC 1.1.1.271
   NADPH + H+, proton + GDP-4-dehydro-6-deoxy-D-mannose -> NADP+ + GDP-L-fucose  (chloroplast)
   Genes: lcl_JACEGQ020000001.1_prot_KAH8519805.1_1772 or lcl_JACEGQ020000001.1_prot_KAH8519806.1_1773
   Note: Imported from aragem model, gpr from Uniprot

7. ATP:L-fucose 1-phosphotransferase (R03161), EC 2.7.1.52
   Adenosine 5-triphosphate + H+, proton + L-Fucose -> Adenosine 5-diphosphate + L-Fucose 1-phosphate  (chloroplast)
   Genes: Potri.002G174800 or Potri.014G101400
   Note: Evidence and GPR from Uniprot or BRENDA

8. GDP:D-mannose-1-phosphate guanylyltransferase (R00883), EC 2.7.7.22
   Guanosine diphosphate + H+, proton + D-Mannose 1-phosphate -> Orthophosphate + GDP-mannose  (chloroplast)
   Genes: Potri.008G060100 or Potri.010G198800 or Potri.008G006700 or Potri.006G090300 or Potri.001G355600 or Potri.011G087200 or Potri.017G126100
   Note: Evidence and GPR from Uniprot or BRENDA

9. GDP-alpha-D-mannose 4,6-hydro-lyase (GDP-4-dehydro-alpha-D-rhamnose-forming); (R00888), EC 4.2.1.47
   GDP-mannose -> H2O, water + GDP-4-dehydro-6-deoxy-D-mannose  (chloroplast)
   Genes: Potri.005G116200 or Potri.007G013900
   Note: Evidence and GPR from Uniprot or BRENDA

10. D-mannose-6-phosphate aldose-ketose-isomerase (R00772), EC 5.3.1.8
   2 H+, proton + D-Mannose 6-phosphate -> D-Fructose 6-phosphate  (chloroplast)
   Genes: Potri.004G099100 or Potri.017G115500
   Note: Evidence and GPR from Uniprot or BRENDA

11. ATP:D-mannose 6-phosphotransferase (R01326), EC 2.7.1.1
   Adenosine 5-triphosphate + D-Mannose -> Adenosine 5-diphosphate + H+, proton + D-Mannose 6-phosphate  (chloroplast)
   Genes: H0E87_011365

12. D-glucitol:NADP+ 1-oxidoreductase (R01787), EC 1.1.1.21
   NADP+ + D-Sorbitol -> NADPH + H+, proton + alpha-D-Glucose  (chloroplast)
   Genes: unknown gene
   Note: Evidence and GPR from Uniprot or BRENDA

Genes: H0E87_014868, lcl_JACEGQ020000007.1_prot_KAH8503776.1_1596, H0E87_008227, H0E87_017192, H0E87_008253, H0E87_014823, H0E87_015789, H0E87_017217, H0E87_019042, lcl_JACEGQ020000004.1_prot_KAH8510639.1_813, lcl_JACEGQ020000007.1_prot_KAH8503698.1_1518, lcl_JACEGQ020000008.1_prot_KAH8500688.1_1108, lcl_JACEGQ020000009.1_prot_KAH8498202.1_515, lcl_JACEGQ020000010.1_prot_KAH8496104.1_1196, H0E87_008796, H0E87_011365, H0E87_027845, lcl_JACEGQ020000004.1_prot_KAH8511365.1_1539, lcl_JACEGQ020000004.1_prot_KAH8511366.1_1540, lcl_JACEGQ020000017.1_prot_KAH8483220.1_298, lcl_JACEGQ020000017.1_prot_KAH8483221.1_299, lcl_JACEGQ020000001.1_prot_KAH8519805.1_1772, lcl_JACEGQ020000001.1_prot_KAH8519806.1_1773, Potri.002G174800, Potri.014G101400, Potri.005G116200, Potri.007G013900, Potri.008G060100, Potri.010G198800, Potri.008G006700, Potri.006G090300, Potri.001G355600, Potri.011G087200, Potri.017G126100, Potri.014G145900, Potri.005G037900, Potri.001G279100, Potri.009G073800, Potri.004G099100, Potri.017G115500